Organism: Mus musculus
Category: Metabolite Pathway / Metabolic
Propagated by homology from SMP0042150

Summary:
A triglyceride (TG, triacylglycerol, TAG, or triacylglyceride) is an ester derived from glycerol and three fatty acids. Triglycerides are the main constituents of body fat in humans and other animals, as well as vegetable fat. They are also present in the blood to enable the bidirectional transference of adipose fat and blood glucose from the liver, and are a major component of human skin oils (Wikipedia). De novo biosynthesis of triglycerides is also known as the phosphatidic acid pathway, and it is mainly associated with the liver and adipose tissue. All membrane-localized enzymes are coloured dark green in the image. First, dihydroxyacetone phosphate (or glycerone phosphate) from glycolysis is used by the cytosolic enzyme glycerol-3-phosphate dehydrogenase [NAD(+)] to synthesize sn-glycerol 3-phosphate. Second, the mitochondrial outer membrane enzyme glycerol-3-phosphate acyltransferase esterifies an acyl-group to the sn-1 position of sn-glycerol 3-phosphate to form 1-acyl-sn-glycerol 3-phosphate (lysophosphatidic acid or LPA). The next three steps are localized to the endoplasmic reticulum membrane. The enzyme 1-acyl-sn-glycerol-3-phosphate acyltransferase converts LPA into phosphatidic acid (1,2-diacyl-sn-glycerol 3-phosphate) by esterifying an acyl-group to the sn-2 position of the glycerol backbone. Next, magnesium-dependent phosphatidate phosphatase catalyzes the conversion of phosphatidic acid into diacylglycerol. Last, the enzyme diacylglycerol O-acyltransferase synthesizes triacylglycerol from diacylglycerol and a fatty acyl-CoA.

Proteins:
Diacylglycerol O-acyltransferase 1 (Dgat1, Q9Z2A7); Glycerol-3-phosphate acyltransferase 1, mitochondrial (Gpam, Q61586); Phosphatidate phosphatase LPIN1 (Lpin1, Q91ZP3); 1-acyl-sn-glycerol-3-phosphate acyltransferase beta (Agpat2, Q8K3K7); Glycerol-3-phosphate dehydrogenase [NAD(+)], cytoplasmic (Gpd1, P13707)

Metabolites:
Coenzyme A; DG(i-22:0/i-13:0/0:0); Dihydroxyacetone phosphate; Glycerol 3-phosphate; Hydrogen Ion; Isodocosanoyl-CoA; Isotetradecanoyl-CoA; Isotridecanoyl-CoA; LPA(i-22:0/0:0); NAD; NADH; PA(i-22:0/i-13:0); Phosphate; TG(i-22:0/i-13:0/i-14:0); Water

Reactions and transport:
1. NADH + Dihydroxyacetone phosphate + Hydrogen Ion => NAD + Glycerol 3-phosphate; catalysed by Glycerol-3-phosphate dehydrogenase [NAD(+)], cytoplasmic (Gpd1)
2. Isodocosanoyl-CoA + Glycerol 3-phosphate => Coenzyme A + LPA(i-22:0/0:0); catalysed by Glycerol-3-phosphate acyltransferase 1, mitochondrial (Gpam)
3. Transport: LPA(i-22:0/0:0) [Mitochondrial Outer Membrane] => LPA(i-22:0/0:0) [Endoplasmic Reticulum Membrane]
4. LPA(i-22:0/0:0) + Isotridecanoyl-CoA => Coenzyme A + PA(i-22:0/i-13:0); catalysed by 1-acyl-sn-glycerol-3-phosphate acyltransferase beta (Agpat2)
5. Water + PA(i-22:0/i-13:0) => DG(i-22:0/i-13:0/0:0) + Phosphate; catalysed by Phosphatidate phosphatase LPIN1 (Lpin1)
6. DG(i-22:0/i-13:0/0:0) + Isotetradecanoyl-CoA => Coenzyme A + TG(i-22:0/i-13:0/i-14:0); catalysed by Diacylglycerol O-acyltransferase 1 (Dgat1)

Linked pathways:
Glycolysis via Dihydroxyacetone phosphate

References:
PMID 8944226, PMID 3027100, PMID 3755721, PMID 3015943, PMID 11792863, PMID 11138012, PMID 16141072

Pathway: De Novo Triacylglycerol Biosynthesis TG(i-22:0/i-13:0/i-14:0) (SMP0104326, PW105366)